Amino sugar and nucleotide sugar metabolism in Treponema pallidum subsp. pertenue (strain CDC2)
Subsystem of Path2Models BMID000000141171, a genome-scale metabolic model of Treponema pallidum subsp. pertenue (strain CDC2). It holds 13 reactions and 6 genes.
The model assigns no subsystems; reactions are grouped by the KEGG pathway of their KEGG reaction, so a group may be only a fragment of its pathway. Arrows are two-way because the pipeline did not curate directions.

1. ATP:D-mannose 6-phosphotransferase (MNXR2949_i), EC 2.7.1.1, 2.7.1.7
   H(+) + D-mannopyranose 6-phosphate(2-) + ADP <=> D-mannopyranose + ATP  (intracellular)
   Genes: TPECDC2_0505

2. Protein-N(pai)-phosphohistidine:sugar N(pai)-phosphotransferase (MNXR15097_i), EC 2.7.1.69
   2 H(+) + D-mannopyranose 6-phosphate(2-) + Protein histidine <=> D-mannopyranose + Protein N(pi)-phospho-L-histidine  (intracellular)
   Genes: TPECDC2_0505

3. Phosphoenolpyruvate:UDP-N-acetyl-D-glucosamine 1-carboxyvinyl-transferase (MNXR55980_i), EC 2.5.1.7
   UDP-N-acetyl-alpha-D-glucosamine(2-) + phosphoenolpyruvate <=> UDP-N-acetyl-3-O-(1-carboxylatovinyl)-alpha-D-glucosamine + phosphate  (intracellular)
   Genes: TPECDC2_0029

4. UDP-N-acetylmuramate:NADP+ oxidoreductase (MNXR56251_i), EC 1.1.1.158
   H(+) + NADH(2-) + UDP-N-acetyl-3-O-(1-carboxylatovinyl)-alpha-D-glucosamine <=> UDP-N-acetyl-alpha-D-muramate + NAD(+)  (intracellular)
   Genes: TPECDC2_0090

5. UDP-N-acetylmuramate:NADP+ oxidoreductase (MNXR55988_i), EC 1.1.1.158
   H(+) + UDP-N-acetyl-3-O-(1-carboxylatovinyl)-alpha-D-glucosamine + NADPH <=> NADP(+) + UDP-N-acetyl-alpha-D-muramate  (intracellular)
   Genes: TPECDC2_0090

6. alpha-D-Glucose 6-phosphate ketol-isomerase (MNXR35757_i), EC 5.3.1.9
   beta-D-fructofuranose 6-phosphate(2-) <=> alpha-D-glucose 6-phosphate(2-)  (intracellular)
   Genes: TPECDC2_0475

7. alpha-D-Glucose 1-phosphate 1,6-phosphomutase (MNXR34277_i), EC 5.4.2.10, 5.4.2.2, 5.4.2.5, 5.4.2.6, 5.4.2.8
   alpha-D-glucose 6-phosphate(2-) <=> alpha-D-glucose 1-phosphate(2-)  (intracellular)
   Genes: TPECDC2_0642

8. ATP:alpha-D-glucose 6-phosphotransferase (MNXR14890_i), EC 2.7.1.1, 2.7.1.2
   H(+) + alpha-D-glucose 6-phosphate(2-) + ADP <=> ATP + alpha-D-glucose  (intracellular)
   Genes: TPECDC2_0505

9. Polyphosphate:D-glucose 6-phosphotransferase (MNXR14977_i), EC 2.7.1.63
   an oligophosphate + alpha-D-glucose <=> an oligophosphate + alpha-D-glucose 6-phosphate(2-)  (intracellular)
   Genes: TPECDC2_0505

10. ATP:D-fructose 6-phosphotransferase (MNXR35952_i), EC 2.7.1.1, 2.7.1.4
   H(+) + ADP + beta-D-fructofuranose 6-phosphate(2-) <=> beta-D-fructofuranose + ATP  (intracellular)
   Genes: TPECDC2_0505

11. L-glutamine:D-fructose-6-phosphate isomerase (deaminating) (MNXR37162_i), EC 2.6.1.16
   L-glutamine zwitterion + beta-D-fructofuranose 6-phosphate(2-) <=> 2-ammonio-2-deoxy-D-glucopyranose 6-phosphate(1-) + L-glutamate  (intracellular)
   Genes: TPECDC2_0861

12. ATP:D-glucosamine 6-phosphotransferase (MNXR2948_i), EC 2.7.1.1, 2.7.1.59, 2.7.1.8
   H(+) + 2-ammonio-2-deoxy-D-glucopyranose 6-phosphate(1-) + ADP <=> ATP + 2-ammonio-2-deoxy-D-glucopyranose  (intracellular)
   Genes: TPECDC2_0505

13. D-glucosamine-6-phosphate aminohydrolase (ketol isomerizing) (MNXR37125_i), EC 3.5.99.6
   H2O + 2-ammonio-2-deoxy-D-glucopyranose 6-phosphate(1-) <=> NH4(+) + beta-D-fructofuranose 6-phosphate(2-)  (intracellular)
   Genes: TPECDC2_0861

Genes: TPECDC2_0475, TPECDC2_0642, TPECDC2_0505, TPECDC2_0861, TPECDC2_0029, TPECDC2_0090